Hyaluronan metabolism in Streptococcus pneumoniae PCS70012
Subsystem of AGORA2 Streptococcus pneumoniae PCS70012, a genome-scale metabolic model of Streptococcus pneumoniae PCS70012, version 2.01. It holds 3 reactions.

reaction | equation | compartment | EC | gene rule | PMID
beta-glucuronidase, hyaluronan degradation | H2O + hyaluronan => D-glucuronate + hyaluronan degradation product 1 | extracellular space | 3.2.1.31 | - | -
beta-N-acetylhexosaminidase, hyaluronan degradation | H2O + hyaluronan degradation product 1 => N-acetyl-D-glucosamine + hyaluronan biosynthesis, precursor 1 | extracellular space | 3.2.1.52 | - | -
beta-glucuronidase, hyaluronan degradation | 2 H2O + hyaluronan biosynthesis, precursor 1 => N-acetyl-D-glucosamine + D-glucuronate | extracellular space | 3.2.1.31 | - | -